One subsystem of GCA_025147325.1 (dienerlab/2026_strain_course), a genome-scale metabolic model of an organism or community that the file does not name: 3 reactions and 6 genes.

- H2O + ATP -> H+ + ADP + Phosphate in the cytosol. ATP phosphohydrolase (protein-secreting) (EC 7.1.2.2), encoded by CP102262_1_2167 or CP102262_1_2440 or CP102262_1_1840 or CP102262_1_2744.
- H2O [cytosol] + ATP [cytosol] + Phosphate [extracellular space] -> H+ [cytosol] + ADP [cytosol] + 2 Phosphate [cytosol]. phosphate-transporting ATPase (EC 3.6.3.27, 3.A.1.7.-, 7.3.2.1), encoded by CP102262_1_1346.
- H+ [extracellular space] + Arsenate [extracellular space] <-> H+ [cytosol] + Arsenate [cytosol]. Arsenite transporter, encoded by CP102262_1_1838.

Subsystem: arsenate detoxification I